Bisphenol degradation in Gramella forsetii (strain KT0803)
Subsystem of Path2Models BMID000000140425, a genome-scale metabolic model of Gramella forsetii (strain KT0803). It holds 8 reactions and 12 genes.
The model assigns no subsystems; reactions are grouped by the KEGG pathway of their KEGG reaction, so a group may be only a fragment of its pathway. Arrows are two-way because the pipeline did not curate directions.

reaction | equation | compartment | EC | gene rule | PMID
R06885 | H2O + 4,4'-dihydroxy-alpha-methylstilbene <=> 1,2-bis(4-hydroxyphenyl)propan-2-ol | intracellular | 4.2.1.- | GFO_1656 or GFO_2310 | -
R06883 | H2O + 1,2-bis(4-hydroxyphenyl)propan-2-ol + NAD(+) <=> H(+) + NADH(2-) + bisphenol A + dioxygen | intracellular | 1.14.-.- | GFO_0170 | -
R06888 | H2O + 2,3-Bis(4-hydroxyphenyl)-1,2-propanediol + NAD(+) <=> H(+) + NADH(2-) + 2,2-bis(4-hydroxyphenyl)-1-propanol + dioxygen | intracellular | 1.14.-.- | GFO_0170 | -
R06891 | H(+) + NADH(2-) + 4'-hydroxyacetophenone <=> 4-(1-hydroxyethyl)phenol + NAD(+) | intracellular | 1.1.1.- | GFO_0977 or GFO_0981 or GFO_1709 or GFO_2687 or GFO_3408 | -
R06886 | dioxygen + 4,4'-dihydroxy-alpha-methylstilbene <=> 4'-hydroxyacetophenone + 4-hydroxybenzaldehyde | intracellular | 1.3.-.- | GFO_0971 or GFO_3615 | -
R09102 | Bis(4-hydroxyphenyl)methane <=> Bis(4-hydroxyphenyl)methanol | intracellular | 1.14.-.- | GFO_0170 | -
R09104 | 4,4'-Dihydroxybenzophenone <=> 4-Hydroxyphenyl-4-hydroxybenzoate | intracellular | 1.14.-.- | GFO_0170 | -
R09105 | H(+) + 4-hydroxybenzoate + hydroquinone <=> 4-Hydroxyphenyl-4-hydroxybenzoate + H2O | intracellular | 3.1.1.- | GFO_0918 or GFO_2628 | -